Lactobacillus agilis strain UMNLA3 (Tjmoutinho/Lactobacillus): Exchange and demand reactions
Organism: Ligilactobacillus agilis
84 reactions.

Boundary reactions, extracellular, both ways: H+; L-methionine R-oxide; Pb; Glycine; L-alanylglycine; ala-L-Thr-L; ala-L-glu-L; Salicin; Cd2+; GLUM; D-Fructose; H2O; L-Glutamate; Na+; Cu2+; D-Mannitol; Cys-Gly; NH3; Fe2+; Maltose; Nicotinamide ribonucleotide; Glycerol; Gly-Met; Phosphate; L-Methionine; Zn2+; ala-L-asp-L; Sucrose; Dulcose; Gly-Phe; D-Serine; L-Serine; D-Methionine; N-Acetyl-D-glucosamine; Gly-Cys; Ursin; XAN; Gly-Gln; Sorbitol; D-Alanine; Mg; L-Malate; D-Mannose; L-Lysine; Gly-Tyr; fe3; Mn2+; Co2+; L-Methionine S-oxide; 2-Oxoglutarate; Hg2+; Ala-Leu; gly-asp-L; D-Glucose; TRHL; HYXN; gly-pro-L; Gly-Leu; BIOT; O2; gly-glu-L; Ala-Gln; Uracil; met-L-ala-L; gly-asn-L; K+; Ala-His; CO2; L-Valine; Riboflavin; Sulfate; Folate; ocdca; L-Isoleucine; Menaquinone 7; L-Tryptophan; Heme; S-Ribosylhomocysteine; CoA; Cl-; Ca2+; Thiamin; Spermidine.

Boundary reactions, cytosol, both ways: Biomass.